ModelinRefCondition_dtmp (SystemsBioinformatics/cbmpy): Transport, Outer Membrane Porin
Organism: an organism or community that the file does not name
44 reactions.
The model file names no subsystems; reactions are grouped by the subsystem or pathway that their identifiers have in BiGG, VMH, KEGG or MetaCyc, so a group may be only a fragment of its pathway.

- Calcium [extracellular space] <-> Calcium [periplasm]. calcium (Ca+2) transport via diffusion (extracellular to periplasm) (EC 3.6.3.8), no gene assigned.
- L-Glutamate [extracellular space] <-> L-Glutamate [periplasm]. L-glutamate transport via diffusion (extracellular to periplasm), no gene assigned.
- Glycine [extracellular space] <-> Glycine [periplasm]. Glycine transport via diffusion (extracellular to periplasm), no gene assigned.
- L-Glutamine [extracellular space] <-> L-Glutamine [periplasm]. L-glutamine transport via diffusion (extracellular to periplasm), no gene assigned.
- Fe2+ [extracellular space] <-> Fe2+ [periplasm]. iron (II) transport via diffusion (extracellular to periplasm), no gene assigned.
- Molybdate [extracellular space] <-> Molybdate [periplasm]. molybdate transport via diffusion (extracellular to periplasm), no gene assigned.
- H2O [extracellular space] <-> H2O [periplasm]. H2O transport via diffusion (extracellular to periplasm), no gene assigned.
- H+ [extracellular space] <-> H+ [periplasm]. proton transport via diffusion (extracellular to periplasm), no gene assigned.
- L-Malate [extracellular space] <-> L-Malate [periplasm]. Malate transport via diffusion (extracellular to periplasm), no gene assigned.
- Pyruvate [extracellular space] <-> Pyruvate [periplasm]. pyruvate transport via diffusion (extracellular to periplasm), no gene assigned.
- 2-Oxoglutarate [extracellular space] <-> 2-Oxoglutarate [periplasm]. alpha-ketoglutarate transport via diffusion (extracellular to periplasm), no gene assigned.
- H2 [extracellular space] <-> H2 [periplasm]. hydrogen transport, no gene assigned.
- Sucrose [extracellular space] <-> Sucrose [periplasm]. sucrose transport transport via diffusion (extracellular to periplasm), no gene assigned.
- D-Glucose [extracellular space] <-> D-Glucose [periplasm]. glucose transport via diffusion (extracellular to periplasm), no gene assigned.
- L-Leucine [extracellular space] <-> L-Leucine [periplasm]. L-leucine transport via diffusion (extracellular to periplasm), no gene assigned.
- Cu2+ [extracellular space] <-> Cu2+ [periplasm]. copper (Cu+2) transport via diffusion (extracellular to periplasm), no gene assigned.
- L-Alanine [extracellular space] <-> L-Alanine [periplasm]. L-alanine transport via diffusion (extracellular to periplasm), no gene assigned.
- Ammonium [extracellular space] <-> Ammonium [periplasm]. ammonia transport via diffusion (extracellular to periplasm), no gene assigned.
- L-Arginine [extracellular space] <-> L-Arginine [periplasm]. L-arginine transport via diffusion (extracellular to periplasm), no gene assigned.
- Sulfate [extracellular space] <-> Sulfate [periplasm]. sulfate transport via diffusion (extracellular to periplasm), no gene assigned.
- Spermidine [extracellular space] <-> Spermidine [periplasm]. spermidine transport via diffusion (extracellular to periplasm), no gene assigned.
- L-Proline [extracellular space] <-> L-Proline [periplasm]. L-proline transport via diffusion (extracellular to periplasm), no gene assigned.
- Putrescine [extracellular space] <-> Putrescine [periplasm]. putrescine transport via diffusion (extracellular to periplasm), no gene assigned.
- Ethanol [extracellular space] <-> Ethanol [periplasm]. Ethanol transport via diffusion (extracellular to periplasm), no gene assigned.
- L-Histidine [extracellular space] <-> L-Histidine [periplasm]. L-histidine transport via diffusion (extracellular to periplasm), no gene assigned.
- O2 [extracellular space] <-> O2 [periplasm]. oxygen transport via diffusion (extracellular to periplasm), no gene assigned.
- Fe3+ [extracellular space] <-> Fe3+ [periplasm]. iron (III) transport via diffusion (extracellular to periplasm), no gene assigned.
- Acetate [extracellular space] <-> Acetate [periplasm]. acetate transport via diffusion (extracellular to periplasm), no gene assigned.
- Mn2+ [extracellular space] <-> Mn2+ [periplasm]. Manganese (Mn+2) transport via diffusion (extracellular to periplasm), no gene assigned.
- Sodium [extracellular space] <-> Sodium [periplasm]. sodium transport via diffusion (extracellular to periplasm), no gene assigned.
- L-Lysine [extracellular space] <-> L-Lysine [periplasm]. L-lysine transport via diffusion (extracellular to periplasm), no gene assigned.
- Urea [extracellular space] <-> Urea [periplasm]. Urea transport via diffusion (extracellular to periplasm), no gene assigned.
- Nitrate [extracellular space] <-> Nitrate [periplasm]. nitrate transport via diffusion (extracellular to periplasm), no gene assigned.
- Fumarate [extracellular space] <-> Fumarate [periplasm]. fumarate transport via diffusion (extracellular to periplasm), no gene assigned.
- D-Fructose [extracellular space] <-> D-Fructose [periplasm]. D-fructose transport via diffusion (extracellular to periplasm), no gene assigned.
- Co2+ [extracellular space] <-> Co2+ [periplasm]. cobalt (Co+2) transport via diffusion (extracellular to periplasm), no gene assigned.
- Succinate [extracellular space] <-> Succinate [periplasm]. succinate transport via diffusion (extracellular to periplasm), no gene assigned.
- Cyanate [extracellular space] <-> Cyanate [periplasm]. Cyanate transport via diffusion (extracellular to periplasm), no gene assigned.
- Phosphate [extracellular space] <-> Phosphate [periplasm]. phosphate transport via diffusion (extracellular to periplasm), no gene assigned.
- Citrate [extracellular space] <-> Citrate [periplasm]. citrate transport via diffusion (extracellular to periplasm), no gene assigned.
- L-Serine [extracellular space] <-> L-Serine [periplasm]. L-serine transport via diffusion (extracellular to periplasm), no gene assigned.
- CO2 [extracellular space] <-> CO2 [periplasm]. CO2 transport via diffusion (extracellular to periplasm), no gene assigned.
- Zinc [extracellular space] <-> Zinc [periplasm]. zinc (Zn+2) transport via diffusion (extracellular to periplasm), no gene assigned.
- magnesium [extracellular space] <-> magnesium [periplasm]. magnesium (Mg+2) transport via diffusion (extracellular to periplasm), no gene assigned.